Degradation of aromatic compounds - Lysinibacillus louembei
KEGG pathway llb01220
Organism: Lysinibacillus louembei (Prokaryotes > Bacteria > Bacilli > Lysinibacillus)
The steps and any description are KEGG's general ones. This genome's genes are matched to them by orthology.
Class: Pathway map

[Reactions]
* Catechol => 2-Hydroxymuconate semialdehyde. Catechol + Oxygen <=> 2-Hydroxymuconate semialdehyde (R00816, EC 1.13.11.2). Catalysed by catechol 2,3-dioxygenase: R6U77_09385.
* 2-Hydroxymuconate <=> gamma-Oxalocrotonate (R03966, EC 5.3.2.6). Catalysed by 4-oxalocrotonate tautomerase: R6U77_02400.
* gamma-Oxalocrotonate => 2-Hydroxy-2,4-pentadienoate. gamma-Oxalocrotonate <=> 2-Hydroxy-2,4-pentadienoate + CO2 (R02602, EC 4.1.1.77). Catalysed by 2-oxo-3-hexenedioate decarboxylase: R6U77_10600.
* 4-Methylcatechol => 2-Hydroxy-5-methyl-cis,cis-muconic semialdehyde. 4-Methylcatechol + Oxygen <=> 2-Hydroxy-5-methyl-cis,cis-muconic semialdehyde (R05295, EC 1.13.11.2). Catalysed by catechol 2,3-dioxygenase: R6U77_09385.
* 2-Hydroxy-5-methyl-cis,cis-muconate <=> 2-Oxo-5-methyl-cis-muconate (R05389, EC 5.3.2.6). Catalysed by 4-oxalocrotonate tautomerase: R6U77_02400.
* 2-Oxo-5-methyl-cis-muconate => 2-Hydroxy-cis-hex-2,4-dienoate. 2-Oxo-5-methyl-cis-muconate <=> 2-Hydroxy-cis-hex-2,4-dienoate + CO2 (R05374, EC 4.1.1.77). Catalysed by 2-oxo-3-hexenedioate decarboxylase: R6U77_10600.
* 2,3-Dihydroxytoluene => 2-Hydroxy-6-keto-2,4-heptadienoate. 2,3-Dihydroxytoluene + Oxygen <=> 2-Hydroxy-6-keto-2,4-heptadienoate (R04089, EC 1.13.11.2). Catalysed by catechol 2,3-dioxygenase: R6U77_09385.
* 4-Hydroxyphenylacetate => 3,4-Dihydroxyphenylacetate. 4-Hydroxyphenylacetate + Oxygen + NADH + H+ <=> 3,4-Dihydroxyphenylacetate + NAD+ + H2O (R02698, EC 1.14.14.9). Catalysed by 4-hydroxyphenylacetate 3-monooxygenase: hpaB (R6U77_07500).
* 3-Vinylcatechol => 2-Hydroxy-6-oxoocta-2,4,7-trienoate. 3-Vinylcatechol + Oxygen <=> 2-Hydroxy-6-oxoocta-2,4,7-trienoate (R05404, EC 1.13.11.2). Catalysed by catechol 2,3-dioxygenase: R6U77_09385.
